reference_database_800 (csiro/PLUM), a genome-scale metabolic model of Pseudomonas aeruginosa PAO1: subsystems with one or two reactions
The model file names no subsystems; reactions are grouped by the subsystem or pathway that their identifiers have in BiGG, VMH, KEGG or MetaCyc, so a group may be only a fragment of its pathway.

- 1,3-Diaminopropane + H2O + O2 → 3-aminopropanaldehyde + Hydrogen peroxide + H+ + Ammonium in the cytosol. 1,3-diaminopropane oxidase, no gene assigned.
- Propenoyl-CoA + H2O → 3-Hydroxypropionyl-CoA in the mitochondrion. 3-Hydroxypropionyl-CoA hydro-lyase, mitochondria (EC 4.2.1.116, 4.2.1.17), no gene assigned.
Subsystem: beta-Alanine metabolism

- trans-But-2-enoyl-CoA + H+ + NADH ⇌ Butanoyl-CoA + NAD+ in the cytosol. acyl-CoA dehydrogenase (butanoyl-CoA) (EC 1.3.1.44, 1.3.1.9, 1.3.99.2), no gene assigned.
Subsystem: Fatty Acid Degradation

- 2 2-Methylbutanoyl-CoA + O2 → 2 trans-2-Methylbut-2-enoyl-CoA + 2 H2O in the cytosol. acyl-CoA dehydrogenase (2-methylbutnoyl-CoA) (EC 1.3.99.2), encoded by PA5020.
Subsystem: Lipids

- Acetate + ATP + CoA → Acetyl-CoA + AMP + Diphosphate in the cytosol. acetyl-CoA synthetase (EC 6.2.1.1), encoded by PA2555 or acsB [PA4733] or acsA [PA0887].
Subsystem: Pyruvate metabolism

- ATP + H2O → ADP + H+ + Phosphate in the cytosol. ATP maintenance requirment (EC 3.6.1.15, 3.6.1.3, 3.6.1.5), no gene assigned.
- 0.05 5-Methyltetrahydrofolate + 0.003495 Thermotoga maritima glycolipid 1 + 0.003495 Thermotoga maritima glycolipid 2 + 0.001398 13,14-Dimethyloctacosanedioic acid ACP (C30:0 ACP) + 0.001398 15,16-Dimethyltriacontanedioic acid ACP (C32:0 ACP) + 0.0247 DTTP C10H13N2O14P3 + 0.001398 1,2-dihexadecanoyl-sn-glycerol 3-phosphate + 0.0276 Peptidoglycan subunit of Thermotoga maritima + 0.001398 Phosphatidylglycerophosphate (dihexadecanoyl, n-C16:0) + 5e-05 Acetyl-CoA + 0.488 L-Alanine + 0.001 AMP + 0.281 L-Arginine + 0.458 L-Aspartate + 45.7318 ATP + 6e-06 CoA + 0.126 CTP + 0.087 L-Cysteine + 0.0247 dATP + 0.0254 dCTP + 0.0254 dGTP + 1e-05 FAD + 0.25 L-Glutamine + 0.25 L-Glutamate + 0.582 Glycine + 0.154 Glycogen C6H10O5 + 0.203 GTP + 45.5608 H2O + 0.09 L-Histidine + 0.276 L-Isoleucine + 0.428 L-Leucine + 0.326 L-Lysine + 0.146 L-Methionine + 0.00215 NAD+ + 5e-05 NADH + 0.00013 NADP+ + 0.0004 NADPH + 0.176 L-Phenylalanine + 0.21 L-Proline + 0.035 Putrescine + 0.205 L-Serine + 0.007 Spermidine + 3e-06 Succinyl-CoA + 0.241 L-Threonine + 0.054 L-Tryptophan + 0.131 L-Tyrosine + 0.001398 Undecaprenyl diphosphate + 0.136 UTP + 0.402 L-Valine → 45.5608 ADP + 45.5603 H+ + 45.5628 Phosphate + 0.7302 Diphosphate in the cytosol. Biomass Thermotoga - values taken from iJR904, no gene assigned.
Subsystem: Biomass and maintenance functions

- Adenosine 3',5'-bisphosphate + H2O → AMP + Phosphate in the cytosol. 3',5'-bisphosphate nucleotidase (EC 3.1.3.7, 3.1.3.97), encoded by cysQ [PA5175].
- Mercaptopyruvate + L-Glutamate → L-Cysteine + 2-Oxoglutarate in the mitochondrion. Aspartate aminotransferase, cysteine forming (EC 2.6.1.1, 2.6.1.3), no gene assigned.
Subsystem: Cysteine Metabolism

- Dethiobiotin + 2 Sulfur ⇌ Hydrogen sulfide + Biotin + H+ in the cytosol. biotin synthase (EC 2.8.1.6), encoded by bioB [PA0500].
- Spermine C10H30N4 + H2O + O2 → 3 Aminopropanal C3H8NO + Hydrogen peroxide + Spermidine in the cytosol. Poylamine oxidase (EC 1.5.3.16, 1.5.3.17), no gene assigned.
Subsystem: Pantothenate and CoA biosynthesis

- Choline + FAD → Betaine aldehyde + FADH2 in the cytosol. choline dehydrogenase (FAD-dependent) (EC 1.1.99.1), encoded by betA [PA5372] or PA0364 or PA3710 or PA4100 or PA2124.
Subsystem: Other function

- L-Glutamine + H2O → L-Glutamate + Ammonium in the cytosol. glutaminase (EC 1.4.1.13, 1.4.7.1, 3.5.1.2), encoded by PA1638.
- L-Glutamine + H2O → L-Glutamate + Ammonium in the mitochondrion. Glutaminase (mitochondrial) (EC 1.4.1.13, 1.4.7.1, 3.5.1.2), no gene assigned.
Subsystem: Glutamate metabolism

- (R)-Glycerate + ATP → 3-Phospho-D-glycerate + ADP + H+ in the cytosol. glycerate kinase (EC 2.7.1.31), encoded by PA1052.
Subsystem: Glyoxylate Metabolism

- Glycine + H2O + O2 → Glyoxylate + Hydrogen peroxide + Ammonium in the cytosol. glycine oxidase (EC 1.4.3.19, 1.4.3.3), encoded by PA1267 or PA1567 or PA5145 or PA2776 or PA0534 or PA1489 or PA1918 or PA3456 or PA5309 or PA4548 or PA1028 or PA1565 or PA3424 or dauA [PA3863] or hcnC [PA2195].
Subsystem: Glyoxylate and dicarboxylate metabolism

- Xanthosine 5'-phosphate + ATP + L-Glutamine + H2O → GMP + AMP + L-Glutamate + 2 H+ + Diphosphate in the cytosol. GMP synthase (glutamine-hydrolysing) (EC 6.3.5.2), encoded by PA1742 or guaA [PA3769].
Subsystem: Purine and Pyrimidine Biosynthesis

- tRNA(His) + ATP + L-Histidine → L-Histidyl-tRNA(His) + AMP + Diphosphate in the cytosol. Histidyl-tRNA synthetase (EC 6.1.1.21), encoded by PA4939 or hisS [PA3802].
Subsystem: tRNA charging

- Isocitrate → Succinate + Glyoxylate in the cytosol. Isocitrate lyase (EC 4.1.3.1), encoded by aceA [PA2634].
- H2O + Inorganic triphosphate → H+ + Phosphate + Diphosphate in the cytosol. Inorganic triphosphatase (EC 3.6.1.25), no gene assigned.
Subsystem: Anaplerotic Reactions

- H+ [extracellular space] + L-Lysine [extracellular space] ⇌ H+ [cytosol] + L-Lysine [cytosol]. L-lysine transport in/out via proton symport, encoded by PA1194.
Subsystem: Transport, Vacuolar

- L-Ornithine [extracellular space] + ATP [cytosol] + H2O [cytosol] → L-Ornithine [cytosol] + ADP [cytosol] + H+ [cytosol] + Phosphate [cytosol]. ornithine transport via ABC system (EC 3.6.3.21), encoded by (PA1256 and PA1257 and PA1258 and PA1260) or (aotJ [PA0888] and aotM [PA0890] and aotP [PA0892] and aotQ [PA0889]).
Subsystem: ORN transport

- ATP + Bicarbonate + Pyruvate → ADP + H+ + Oxaloacetate + Phosphate in the cytosol. pyruvate carboxylase (EC 6.4.1.1), encoded by PA1400.
Subsystem: TCA cycle

- Undecaprenyl-diphospho-N-acetylmuramoyl-(N-acetylglucosamine)-L-alanyl-D-glutamyl-meso-2,6-diaminopimeloyl-D-alanyl-D-alanine → Peptidoglycan subunit of Escherichia coli + H+ + Undecaprenyl diphosphate in the cytosol. Peptidoglycan subunit synthesis, no gene assigned.
- UDP-N-acetylmuramoyl-L-alanyl-D-glutamyl-L-lysyl-D-alanyl-D-alanine + Undecaprenyl phosphate → Undecaprenyl-diphospho-N-acetylmuramoyl-L-alanyl-D-glutamyl-L-lysyl-D-alanyl-D-alanine + UMP in the cytosol. Phospho N acetylmuramoyl pentapeptide transferase alpha glutamate (EC 2.7.8.13), no gene assigned.
Subsystem: Peptidoglycan Metabolism

- O-Phospho-L-serine + H2O → L-Serine + Phosphate in the cytosol. phosphoserine phosphatase (L-serine) (EC 3.1.3.3), no gene assigned.
- NAD+ + L-Threonine → L-2-Amino-3-oxobutanoate + H+ + NADH in the cytosol. L-threonine dehydrogenase (w/ AOBUTDs) (EC 1.1.1.103), no gene assigned.
Subsystem: Glycine and Serine Metabolism

- 2-Amino-4-hydroxy-6-(erythro-1,2,3-trihydroxypropyl)dihydropteridine triphosphate → 6-Pyruvoyl-5,6,7,8-tetrahydropterin + Inorganic triphosphate in the cytosol. 6-pyruvoyltetrahydropterin synthase (EC 4.2.3.12), encoded by PA2666.
Subsystem: Tetrahydrobiopterin

- ATP + Thiamin ⇌ Thiamin monophosphate + ADP + H+ in the cytosol. thiamine kinase, encoded by rbsK [PA1950].
- H2O + Thiamin → 4-Amino-5-hydroxymethyl-2-methylpyrimidine + 4-Methyl-5-(2-hydroxyethyl)-thiazole + H+ in the cytosol. Thiaminase (EC 3.5.99.2), no gene assigned.
Subsystem: Thiamine metabolism

- S-Aminomethyldihydrolipoylprotein (gcvH) + 5,6,7,8-Tetrahydrofolate → Dihydrolipolprotein (gcvH) + 5,10-Methylenetetrahydrofolate + Ammonium in the cytosol. Glycine cleavage complex, no gene assigned.
- N-Lipoyl ADP-ribose gcvh-L protein + H2O → ADPribose C15H21N5O14P2 + N-Lipoyl gcvh-L protein + H+ in the cytosol. GcvH-L complex reverse ADP ribosylation, no gene assigned.
Subsystem: Cofactor and Prosthetic Group Metabolism

- Phosphate [mitochondrion] + 6-Phospho-D-gluconate [cytosol] → 6-Phospho-D-gluconate [mitochondrion] + Phosphate [cytosol]. 6-Phosphogluconate: Pi antiporter, no gene assigned.
- ADP C10H12N5O10P2 [mitochondrion] + ATP [cytosol] + 3 H+ [mitochondrion] → ADP [cytosol] + ATP C10H12N5O13P3 [mitochondrion] + 3 H+ [cytosol]. ADP/ATP transporter, mitochondrial, no gene assigned.
Subsystem: Transport, mitochondria

- Psyllium + Taurodeoxycholate → Psyllium-taurodeoxycholic acid complex in the extracellular space. Binding of psyllium with taurodeoxycholate in the intestinal lumen, reducing serum cholsterol levels., no gene assigned.
Subsystem: Dietary fiber binding

- Guanosine 3,5-bis(diphosphate) + H+ + Phosphate → Guanosine 3'-diphosphate 5'-triphosphate + H2O in the cytosol. Polyphosphate phosphohydrolase, no gene assigned.
- ATP C10H12N5O13P3 + N2-Formyl-N1-(5-phospho-D-ribosyl)glycinamide + L-Glutamine + H2O → ADP C10H12N5O10P2 + 2-(Formamido)-N1-(5-phospho-D-ribosyl)acetamidine + L-Glutamate + Phosphate + H+ in the chloroplast. Phosphoribosylformylglycinamidine synthase, chloroplast (EC 6.3.5.3), no gene assigned.
Subsystem: Purine metabolism

- Potassium [cytosol] + H+ [extracellular space] → Potassium [extracellular space] + H+ [cytosol]. Potassium transport out via proton antiport, no gene assigned.
Subsystem: Channel-type facilitator

- Chtn c + 2 H2O → 3 N-Acetyl-D-glucosamine in the cytosol. CHTNASE, no gene assigned.
Subsystem: Aminosugar metabolism

- dUTP + H2O → DUDP C9H11N2O11P2 + H+ + Phosphate in the cytosol. NTP8 (EC 3.6.1.15, 3.6.1.39), no gene assigned.
- AMP + H+ + Inorganic triphosphate → ADP + Diphosphate in the cytosol. Adenylate kinase (Inorganic triphosphate), no gene assigned.
Subsystem: Nucleotide Metabolism

- Chorismate + Ammonium → Anthranilate + Pyruvate + H2O + H+ in the chloroplast. Anthranilate synthase, ammonia (EC 4.1.3.27), no gene assigned.
- Pyrroloquinoline-quinone + Shikimate → 3-Dehydroshikimate + Reduced pyrroloquinoline-quinone + 2 H+ in the cytosol. QSDH, no gene assigned.
Subsystem: Phenylalanine, tyrosine and tryptophan biosynthesis

- 1,2-Diacyl-sn-glycerol(18:0/18:3(6Z,9Z,12Z)) + H2O → Gamma-linolenic acid + 1-monoacylglycerol (18:0) + H+ in the cytosol. Diacylglycerol acylhydrolase (18:0/18:3(6Z,9Z,12Z)), no gene assigned.
- 1,2-Diacyl-sn-glycerol(18:0/14:0) + H2O → Tetradecanoate (n-C14:0) + H+ + 1-monoacylglycerol (18:0) in the cytosol. Diacylglycerol acylhydrolase (18:0/14:0), no gene assigned.
Subsystem: Triacylglycerol degradation

- L histidinylglycine + H2O → Glycine + L-Histidine in the cytosol. Aminopeptidase  His Gly, no gene assigned.
Subsystem: Alternate Carbon and Nitrogen source, Dipeptide Metabolism

- Butyrate (n-C4:0) + ATP C10H12N5O13P3 + CoA → AMP C10H12N5O7P + Butanoyl-CoA + Diphosphate in the mitochondrion. Fatty-acid--CoA ligase (butanoate), mitochondrial (EC 6.2.1.2), no gene assigned.
- 3 FAD + Trans-Hexadec-2-enoyl-CoA + 4 CoA + 4 H2O + 4 NAD+ → 4 Acetyl-CoA + 3 FADH2 + Octanoyl-CoA (n-C8:0CoA) + 4 H+ + 4 NADH in the mitochondrion. Beta oxidation  fatty acid, no gene assigned.
Subsystem: Fatty acid activation

- Sodium [extracellular space] + Phosphate [extracellular space] → Sodium [cytosol] + Phosphate [cytosol]. Major Facilitator(MFS) TCDB:2.A.1.14.6, no gene assigned.
Subsystem: Secondary transporters

- 13'-hydroxy-alpha-tocopherol + H+ + 2 NADPH + 2 O2 → 13'-carboxy-alpha-tocopherol + 3 H2O + 2 NADP+ in the cytosol. RE2383, no gene assigned.
- Alpha-Tocopherol + H+ + NADPH + O2 → 13'-hydroxy-alpha-tocopherol + H2O + NADP+ in the endoplasmic reticulum. RE2387 (EC 1.14.13.30), no gene assigned.
Subsystem: VITAMIN E METABOLISM

- 1,2-dioctadec-9-12-dienoyl-sn-glycerol 3-phosphate + H2O → 1,2-Diacyl-sn-glycerol (dioctadec-9-12-dienoyl, n-C18 2) + Phosphate in the cytosol. Phosphatidate phosphatase (n-C18 2), no gene assigned.
- 1,2-dioctadec-6-9-12-15-tetraenoyl-sn-glycerol 3-phosphate + H2O → 1,2-Diacyl-sn-glycerol (dioctadec-6-9-12-15-tetraenoyl, n-C18 4) + Phosphate in the cytosol. Phosphatidate phosphatase (n-C18 4), no gene assigned.
Subsystem: Galactolipids metabolism

- Ornithine [cytosol] → Ornithine [chloroplast]. Ornithine transport from the cytosol to the chloroplast, no gene assigned.
- Prephenate [cytosol] → Prephenate [chloroplast]. Prephenate transport, chloroplast, no gene assigned.
Subsystem: Transport, chloroplast

- NADPH + Desmosterol; 3beta-cholesta-5,24-dien-3-ol + H+ → NADP+ + Chsterol c in the endoplasmic reticulum. Desmosterol Reductase, no gene assigned.
Subsystem: Squalene and cholesterol synthesis

- 3alpha,7alpha,12alpha,26-Tetrahydroxy-5beta-cholestane + CoA → Chenodeoxyglycocholoyl-CoA + Propanoyl-CoA in the peroxisome. Peroxisomal thiolase 2, no gene assigned.
Subsystem: Bile Acid Biosynthesis

- 0.01 Phosphatidylserine yeast specific C3840H7144N100O1000P100 + H+ → CO2 + 0.01 Phosphatidylethanolamine yeast specific C3740H7244N100O800P100 in the Golgi apparatus. Phosphatidylserine decarboxylase  yeast specific  Golgi, no gene assigned.
Subsystem: Phospholipid Biosynthesis

- CDPethanolamine C11H19N4O11P2 + Diacylglycerol (homo sapiens, C18:1, C18:2) → Phosphatidylethanolamine (homo sapiens, C18:1, C18:2) + CMP + H+ in the cytosol. Ethanolamine phosphotransferase (C18:1,C18:2), no gene assigned.
Subsystem: Expanded Phospholipid metabolism

- 4-Aminobutanoate [compartment p] + ATP [cytosol] + H2O [cytosol] → 4-Aminobutanoate [cytosol] + ADP [cytosol] + H+ [cytosol] + Phosphate [cytosol]. GABA transport via ABC system  periplasm, no gene assigned.
Subsystem: Transport, ABC system

- Betaine aldehyde + H2O + NAD+ → Glycine betaine + 2 H+ + NADH in the cytosol. Betaine-aldehyde dehydrogenase (EC 1.2.1.8), no gene assigned.
- L-Serine → H+ + Ammonia + Pyruvate in the cytosol. L-serine ammonia-lyase (EC 4.3.1.15, 4.3.1.17, 4.3.1.19), no gene assigned.
Subsystem: Glycine, serine and threonine metabolism

- Leukotriene B4(1-) + O2 + H+ + NADPH → 5,12,20-TriHETE + H2O + NADP+ in the endoplasmic reticulum. RE3514, no gene assigned.
- Arachidonic acid + FADH2 + O2 → 14,15-EET + FAD + H2O in the endoplasmic reticulum. RE3289, no gene assigned.
Subsystem: Arachidonic acid metabolism

- 3 Hydroxy L kynurenine C10H12N2O4 + H2O → 3 Hydroxyanthranilate C7H7NO3 + L-Alanine in the cytosol. 3 Hydroxy L kynurenine hydrolase (EC 3.7.1.3), no gene assigned.
- Melatn c + H2O → 6hoxmelatn c + 2 H+ in the cytosol. RE2426, no gene assigned.
Subsystem: Tryptophan metabolism

- L-Glutamate + N-Succinyl-LL-2,6-diaminoheptanedioate → 2-Oxoglutarate + N-Succinyl-2-L-amino-6-oxoheptanedioate in the cytosol. SDPTA_2, no gene assigned.
Subsystem: Lysine biosynthesis

- Spermine C10H30N4 + H2O + O2 → Spermine monoaldehyde + Ammonium + Hydrogen peroxide in the peroxisome. RE0688, no gene assigned.
Subsystem: UREA CYCLE

- Nicotinate D-ribonucleoside + H2O → Nicotinamide + H+ + D-Ribose in the cytosol. NRRH, no gene assigned.
Subsystem: Nicotinate and nicotinamide metabolism

- H+ + NADPH + Phenylacetaldehyde → 2 phenylethanol C8H10O + NADP+ in the cytosol. Aldehyde dehydrogenase  2 phenylethanol  NADP (EC 1.1.1, 1.1.1.21), no gene assigned.
- 2 phenylethanol C8H10O + Acetyl-CoA → Phenethyl acetate C10H12O2 + CoA in the cytosol. Alcohol Acetyltransferase  Phenylethanol alcohol (EC 2.3.1.224), no gene assigned.
Subsystem: Complex Alcohol Metabolism

- Tetradecanoic acid + ATP + 7 CoA + 6 FAD + 6 NAD+ → 7 Acetyl-CoA + AMP + 6 FADH2 + 6 NADH + Diphosphate in the cytosol. TETDECACID, no gene assigned.
Subsystem: Fatty acid metabolism        (tetradecanoic acid; c14:0)

- Malonyl CoA C24H33N7O19P3S → Acetyl-CoA + CO2 in the cytosol. Malonyl-CoA decarboxylase (EC 4.1.1.9), no gene assigned.
- Propionate (n-C3:0) + ATP C10H12N5O13P3 → Propanoyl phosphate + ADP C10H12N5O10P2 in the chloroplast. ATP:propanoate phosphotransferase, chloroplast (EC 2.7.2.15), no gene assigned.
Subsystem: Propanoate metabolism

- Phosphatidylinositol-3,4,5-trisphosphate (Homo sapiens) + H2O → Phosphatidylinositol-3,5-bisphosphate (Homo sapiens) + Phosphate in the endoplasmic reticulum. Phosphatidylinositol-3,4,5-Trisphosphate 3-Phosphatase, no gene assigned.
Subsystem: PHOSPHATIDYLINOSITOL PHOSPHATE METABOLISM

- Precorrin 3 A + H+ + NADH + O2 → Precorrin 3B + H2O + NAD+ in the cytosol. Precorrin-3B synthase, no gene assigned.
Subsystem: Cofactor biosynthesis: Vitamin B12

- 1,4-alpha-D-glucan + ADPglucose → ADP + Glycogen C6H10O5 + H+ in the cytosol. Glycogen branching enzyme, no gene assigned.
Subsystem: Glycogen and sucrose metabolism

- 2-Phosphoglycolate [carboxysome] → 2-Phosphoglycolate [cytosol]. 2-phosphoglycolate transport out of the carboxyzome, no gene assigned.
Subsystem: Transport: carboxyzome

- L-Glutamine + Pyruvate → 2-Oxoglutaramate + L-Alanine in the chloroplast. Glutamine-oxo-acid transaminase, no gene assigned.
- H2O + H+ + Iminoaspartate → Ammonium + Oxaloacetate in the cytosol. L-aspartate oxidase (oxaloacetate forming), no gene assigned.
Subsystem: Amino acid metabolism: Alanine, Aspartate and Glutamate metabolism

- 17alpha-Hydroxypregnenolone + NADPH + O2 → Dehydroepiandrosterone + Acetate + H2O + NADP+ in the cytosol. RE1134, no gene assigned.
- Cholest-5-En-3Beta,20R,22R-Triol + O2 + H+ + NADPH → 4-Methylpentanal + Prgnlone c + 2 H2O + NADP+ in the mitochondrion. 20Alpha, 22Beta-Dihydroxycholesterol, Ferredoxin:Oxygen Oxidoreductase (Side-Chain-Cleaving), no gene assigned.
Subsystem: Steroid Metabolism

- Tetradecanoyl-CoA (n-C14:0CoA) + 3 H+ + Malonyl CoA C24H33N7O19P3S + 2 NADPH → CO2 + CoA + H2O + 2 NADP+ + Palmitoyl-CoA (n-C16:0CoA) in the cytosol. Fatty acyl CoA synthase  n C160CoA (EC 2.3.1.86), no gene assigned.
Subsystem: Fatty acid elongation

- Photon (640nm-660nm) [extracellular space] + (3Z)-Phycocyanobilin [cytosol] → Excited phycocyanin [cytosol]. Photon absorption (640nm-660nm), no gene assigned.
- PSI reaction center P700, excited [thylakoid membrane] + Plastocyanin(Cu+) [thylakoid lumen] + O2 [cytosol] → Superoxide anion [cytosol] + PSI reaction center P700 [thylakoid membrane] + Plastocyanin(Cu2+) [thylakoid lumen]. Photosystem I charge recombination, no gene assigned.
Subsystem: Photosynthesis/respiration

- Phosphatidylcholine(22:6(4Z,7Z,10Z,13Z,16Z,19Z)/20:3(8Z,11Z,14Z)) + 2 Ferrocytochrome b5 + 2 H+ + O2 → Phosphatidylcholine(22:6(4Z,7Z,10Z,13Z,16Z,19Z)/20:4(5Z,8Z,11Z,14Z)) + 2 Ferricytochrome b5 + 2 H2O in the cytosol. Delta 5 desaturase (22:6(4Z,7Z,10Z,13Z,16Z,19Z)/20:4(5z,8Z,11Z,14Z))(PC sn-2), no gene assigned.
- Phosphatidylcholine(18:1(9Z)/20:5(5Z,8Z,11Z,14Z,17Z)) + 2 Ferricytochrome b5 + 2 NADH + O2 → Phosphatidylcholine(18:2(9Z,12Z)/20:5(5Z,8Z,11Z,14Z,17Z)) + 2 Ferrocytochrome b5 + 2 H2O + 2 NAD+ in the cytosol. Omega-6 desaturase (18:2(9Z,12Z)/20:5(5Z,8Z,11Z,14Z,17Z)) (PC sn-1), no gene assigned.
Subsystem: Fatty acid biosynthesis: Long chain omega-3 synthesis

- Cis-beta-D-Glucosyl-2-hydroxycinnamate + H2O → Cis-2-Hydroxy cinnamate + D-Glucose + H+ in the cytosol. Beta-D-Glucosyl-2-coumarinate glucohydrolase (EC 3.2.1.21), no gene assigned.
Subsystem: Stilbene, coumarine and lignin biosynthesis

- 2400 CDPglycerol C12H19N3O13P2 + Diglucosyl 1 2 diacylglycerol C4636H8672O1500 → Lipoteichoic acid n24 linked unsubstituted C11836H23072O13500P2400 + 2400 CMP + 2400 H+ in the cytosol. Lipoteichoic acid synthesis  n24   linked  unsubstituted, no gene assigned.
Subsystem: Cell wall

- 3,5-Diiodo-L-Thyronine 4-O-Sulfate + H2O → 3',5'-diiodo-L-thyronine + H+ + Sulfate in the cytosol. Steryl-Sulfatase, no gene assigned.
Subsystem: Tyrosine metabolism

- Chondroitin sulfate C (GalNAc6S-GlcA), free chain + 2 H2O → N-Acetyl-D-galactosamine + Chondroitin sulfate C (GalNAc6S-GlcA), degradation product 2 + Sulfate + H+ in the compartment l. Beta-N-acetylhexosaminidase A, lysosomal, no gene assigned.
- Chondroitin sulfate C (GalNAc6S-GlcA), degradation product 2 + H2O → Chondroitin sulfate C (GalNAc6S-GlcA), degradation product 3 + D-Glucuronate in the compartment l. Beta-glucuronidase, lysosomal, no gene assigned.
Subsystem: Chondroitin sulfate degradation

- 2 Ferredoxin oxided form 2Fe 2S + 2 IscS with bound sulfur + IscU with bound [2Fe-2S] cluster + 2 Fe2+ → 2 Ferredoxin oxided form 2Fe 2S + 2 IscS sulfur acceptor protein + IscU with two bound [2Fe-2S] clusters + 4 H+ in the cytosol. ISC 2Fe 2S Synthesis II, no gene assigned.
Subsystem: Cofactor and Prosthetic Group Biosynthesis, FeS clusters metabolism

- Sedoheptulose 1,7-bisphosphate + H2O → Sedoheptulose 7-phosphate + Phosphate in the chloroplast. Sedoheptulose-bisphosphatase (EC 3.1.3.11, 3.1.3.37), no gene assigned.
Subsystem: Carbon fixation

- 1-hydroperoxy-8-carboxyoctyl 3,4-epoxynon-(2E)-enyl ether → Azelaic acid; nonanedioic acid + 3,4-epoxynonanal + H+ in the cytosol. RE3417, no gene assigned.
Subsystem: LINOLEATE METABOLISM

- Deamino-NAD+ + ATP C10H12N5O13P3 + Ammonium → AMP C10H12N5O7P + H+ + NAD+ + Diphosphate in the mitochondrion. NADS1m (EC 6.3.1.5, 6.3.5.1), no gene assigned.
Subsystem: NAD Biosynthesis

- Pail34p hs 18 0 18 1 + ATP → Pail345p hs 18 0 18 1 + ADP + H+ in the cytosol. PI34P5K 18 0 18 1, no gene assigned.
- Pail4p hs 18 0 18 0 + H2O → Dag hs 18 0 18 0 + 1D-myo-Inositol 1,4-bisphosphate + H+ in the cytosol. PI4PLC 18 0 18 0, no gene assigned.
Subsystem: Expanded Glycerophospholipid metabolism

- Phenethylamine + H2O + O2 → Phenylacetaldehyde + Hydrogen peroxide + Ammonium in the cytosol. Phenethylamine oxidase (EC 1.4.3.21, 1.4.3.22, 1.4.3.4), no gene assigned.
Subsystem: Phenylalanine metabolism

- (Gal)2 (GalNAc)1 (Glc)1 (GlcNAc)1 (LFuc)1 (Cer)1 + UDPgalactose → (Gal)3 (GalNAc)1 (Glc)1 (GlcNAc)1 (LFuc)1 (Cer)1 + H+ + UDP C9H11N2O12P2 in the Golgi apparatus. UDP-GlcNAc:betaGal beta-1,3-N-acetylglucosaminyltransferase 3, Golgi apparatus, no gene assigned.
Subsystem: Blood Group Biosynthesis

- trans-2-Methylbut-2-enoyl-CoA + H2O → (S)-3-Hydroxy-2-methylbutyryl-CoA in the cytosol. 2 Methylprop 2 enoyl CoA  2 Methylbut 2 enoyl CoA (EC 4.2.1.17), no gene assigned.
Subsystem: Valine, leucine and isoleucine degradation

- 2 L-Cysteine + NADP+ → L Cystine C6H12N2O4S2 + H+ + NADPH in the cytosol. NADPH:CoA-glutathione oxidoreductase EC:1.8.1.9 (EC 1.8.1.10), no gene assigned.
Subsystem: Methionine and cysteine metabolism

- Cellobiose + Phosphate → D-Glucose 1-phosphate + D-Glucose in the cytosol. Cellobiose phosphorylase (EC 2.4.1.20), no gene assigned.
Subsystem: Cellulose Metabolism

- Heptosyl heptosyl kdo2 lipidA from pseudomonas + UDPgalactose → Galactosyl heptosyl heptosyl kdo2 lipidA + H+ + UDP in the cytosol. Galactosyltransferase  LPS core synthesis   galactosyl  1 3Hep1  heptosyl  1 3  heptosyl  1 5  kdo2 lipidA, no gene assigned.
Subsystem: Cell Envelope Biosynthesis, LPS Biosynthesis

- 4 Rubredoxin reduced + 4 H+ + O2 → 4 Rubredoxin oxidized + 2 H2O in the cytosol. Rubredoxin oxygen reductase, no gene assigned.
- Cathode (reduced) + Outer Membrane Cytochrome c type oxidized (low potential) → Cathode (Oxidized) + Outer Membrane Cytochrome c type reduced 1(low potential) in the extracellular space. Electrode Cytochrome interaction - Cathode (Electrons In), no gene assigned.
Subsystem: Energy Metabolism

- Reduced glutathione → 5-Oxoproline + Cys Gly C5H10N2O3S in the cytosol. Glutathione-specific gamma-glutamylcyclotransferase, no gene assigned.
Subsystem: Metabolism of other amino acids: Glutathione metabolism

- Stachyose + H2O → D-Galactose + Raffinose C18H32O16 in the chloroplast. Stachyose galactohydrolase (EC 3.2.1.22, 3.2.1.26), no gene assigned.
Subsystem: Galactose metabolism

- (3E)-octenoyl-CoA → Trans-Oct-2-enoyl-CoA in the mitochondrion. Delta-3(Z)-Delta-2(E)-enoyl-CoA isomerase (8:1(3E)), no gene assigned.
- 3-hydroxy-(9Z,12Z,15Z)-octadecatrienoyl-CoA + NAD+ → 3-oxo-(9Z,12Z,15Z)-octadecatrienoyl-CoA + H+ + NADH in the mitochondrion. 3-hydroxacyl-CoA dehydrogenase (18:3 3-hydroxy-(9Z,12Z,15Z)), no gene assigned.
Subsystem: Fatty acid degradation, peroxisome

- Dolichyl phosphate D mannose C21H38O9P + Dimannosyl-glucosaminyl-acylphosphatidylinositol (H3) → Dolichol phosphate C15H27O4P + Trimannosyl-glucosaminyl-acylphosphatidylinositol (H4) + H+ in the endoplasmic reticulum. H3 mannosyltransferase, endoplasmic reticulum, no gene assigned.
- 0.1 Dolichyl phosphate D-mannose, human liver homolog + Dimannosyl-glucosaminyl-acylphosphatidylinositol (H3) → 0.1 Dolichol phosphate, human liver homolog + Trimannosyl-glucosaminyl-acylphosphatidylinositol (H4) + H+ in the endoplasmic reticulum. H3 mannosyltransferase, endoplasmic reticulum, no gene assigned.
Subsystem: Glycosylphosphatidylinositol (GPI)-anchor biosynthesis

- Flavin mononucleotide reduced C17H21N4O9P + butanesulfonate + O2 → Butanal C4H8O + FMN C17H19N4O9P + H2O + H+ + Sulfite in the cytosol. FMN dependent monooxygenase  butanesulfonate, no gene assigned.
Subsystem: Phosphate and sulfur

- Keratan sulfate I, degradation product 27 + 2 H2O → N-Acetyl-D-glucosamine + Keratan sulfate I, degradation product 29 + H+ + Sulfate in the compartment l. Beta-N-acetylhexosaminidase A, lysosomal, no gene assigned.
Subsystem: Keratan sulfate degradation

- 2-Oxoglutarate + D-Alanine → D-Glutamate + Pyruvate in the cytosol. D-alanine transaminase (EC 2.6.1.21), no gene assigned.
Subsystem: Stickland Reaction

- GDP C10H12N5O11P2 + ATP C10H12N5O13P3 → GTP C10H12N5O14P3 + ADP C10H12N5O10P2 in the mitochondrion. Nucleoside-diphosphate kinase (ATP:GDP), mitochondrial (EC 2.7.4.6), no gene assigned.
- CMP + CTP → 2 CDP in the cytosol. Adenylate kinase, no gene assigned.
Subsystem: Nucleotides

- 1,2-diacyl-3-O-(beta-D-glucopyranosyl-(1->6)-O-beta-D-glucopyranosyl)-sn-glycerol [cytosol] → 1,2-diacyl-3-O-(beta-D-glucopyranosyl-(1->6)-O-beta-D-glucopyranosyl)-sn-glycerol [compartment w]. Diglucosyl-diacylglycerol permease, no gene assigned.
- Acetyl-CoA [compartment w] + Peptidoglycan monomer: ditrans,octacis-undecaprenyldiphospho-N-acetyl-(N-acetylglucosaminyl)muramoyl-L-alanyl-gamma-D-isoglutaminyl-L-lysyl-(glycyl)5-D-alanyl-D-alanine [compartment w] → CoA [compartment w] + Acetylated peptidoglycan monomer [compartment w] + H+ [cytosol]. Peptidoglycan O-acetyltransferase, no gene assigned.
Subsystem: Cell Wall/Membrane/Envelope Metabolism

- Phosphatidylethanolamine Hp specific + CMP + H+ → 1,2-Diacylglycerol Hp specific + CDPethanolamine C11H19N4O11P2 in the cytosol. PEPT HP, no gene assigned.
Subsystem: Glycerolipid Synthesis

- Urea [cytosol] → Urea CH4N2O [mitochondrion]. Urea transport via diffusion, no gene assigned.
Subsystem: Urea cycle/amino group metabolism

- S-Adenosyl-L-methionine + Demethylphylloquinone → S-Adenosyl-L-homocysteine + Phylloquinone + H+ in the chloroplast. S-adenosylmethione:2-demthylphylloquinone methyltransferase, no gene assigned.
Subsystem: Phylloquinone biosynthesis

- 2-Dehydro-D-gluconate + ATP + 2 H+ → 6-Phospho-2-dehydro-D-gluconate + ADP in the cytosol. Dehydrogluconokinase (EC 2.7.1.13), no gene assigned.
Subsystem: Glycolysis

- 5,6,7,8-Tetrahydrofolate + N2-Formyl-N1-(5-phospho-D-ribosyl)glycinamide + 3 H+ → N1-(5-Phospho-D-ribosyl)glycinamide + 5,10-Methenyltetrahydrofolate + H2O in the chloroplast. N2-Formyl-N1-(5-phospho-D-ribosyl)glycinamide formyltransferase, chloroplast (EC 2.1.2.2), no gene assigned.
Subsystem: One carbon pool by folate

- Butanoyl-CoA + H+ + NADH → Butanal C4H8O + CoA + NAD+ in the cytosol. Butyryl-coA reductase (NADH) (EC 1.2.1.10, 1.2.1.57, 1.2.1.87), no gene assigned.
- 4-hydroxybutyrate + Acetyl-CoA → 4-Hydroxybutanoyl-CoA + Acetate + H+ in the cytosol. A4HBCT, no gene assigned.
Subsystem: Butanoate metabolism

- H+ + NADPH + D-Xylose → Xylitol C5H12O5 + NADP+ in the cytosol. Xylose reductase (EC 1.1.1.21, 1.1.1.307), no gene assigned.
Subsystem: Xylose Metabolism

- (Gal)4 (Glc)1 (GlcNAc)3 (LFuc)1 (Cer)1 + GDP-L-fucose → (Gal)4 (Glc)1 (GlcNAc)3 (LFuc)2 (Cer)1 + GDP C10H12N5O11P2 + H+ in the Golgi apparatus. Alpha-(1,3)-fucosyltransferase, no gene assigned.
Subsystem: BLOOD GROUP SYNTHESIS

- NADPH [chloroplast] → NADPH [compartment s]. Nadph transport, eyespot, no gene assigned.
Subsystem: Transport, eyespot

- Tn antigen g + UDP-N-acetyl-D-glucosamine → Core6 g + H+ + UDP C9H11N2O12P2 in the Golgi apparatus. Core 6 beta-GlcNAc-transferase A, Golgi apparatus, no gene assigned.
Subsystem: O-Glycan biosynthesis

- 5-Dehydro-4-deoxy-D-glucarate + H+ → 2 5 Dioxopentanoate C5H5O4 + CO2 + H2O in the cytosol. 5 dehydro 4 deoxyglucarate dehydratase   decarboxylating, no gene assigned.
Subsystem: Alternate Carbon, Ascorbate and Aldarate Metabolism

- ADP-L-glycero-D-manno-heptose + ATP → ADP-L-glycero-D-manno-heptose-7-phosphate + ADP + H+ in the cytosol. RFAC HP, no gene assigned.
Subsystem: LPS Biosynthesis - adphep

- DTDP C10H13N2O11P2 + dATP → DADP C10H12N5O9P2 + DTTP C10H13N2O14P3 in the cytosol. Nucleoside-Diphosphate Kinase, no gene assigned.
Subsystem: Pyrimidine synthesis

- 26-Carboxycholest-4-en-3-one + ATP + CoA + 3 H+ → CoA-cholest-4-en-3-one C8 side chain + ADP + Phosphate in the cytosol. MNXR86378, no gene assigned.
Subsystem: Cholesterol degradation

- ATP [cytosol] + Cervonic acid, C22:6 n-3 [cytosol] + H2O [cytosol] → Cervonic acid, C22:6 n-3 [peroxisome] + ADP [cytosol] + H+ [cytosol] + Phosphate [cytosol]. Fatty acid transport (22:6(4Z,7Z,10Z,13Z,16Z,19Z)) (Cytosol to peroxisome; ATP dependent), no gene assigned.
Subsystem: Transport, fatty acids

- CoA + 2 Oxidized ferredoxin + 3 H+ + Pyruvate → Acetyl-CoA + CO2 + 2 Reduced ferredoxin in the chloroplast. Pyruvate synthase (EC 1.2.7.1, 1.2.7.11), no gene assigned.
Subsystem: Pyruvate metabolism;CO2 fixation

- O2 [chloroplast] → O2 [thylakoid lumen]. O2 transport (diffusion), Thylakoid Lumen, no gene assigned.
Subsystem: Transport, thylakoid lumen

- Phosphate [cytosol] → Phosphate [extracellular space]. Inorganic phosphate exchange, diffusion, no gene assigned.
Subsystem: Transport of unknown mechanism

- 4-Hydroxybenzoate + All trans Decaprenyl diphosphate → 3-Decaprenyl-4-hydroxybenzoate + Diphosphate in the mitochondrion. Hydroxybenzoate Decaprenyltransferase (EC 2.5.1.39), no gene assigned.
Subsystem: Ubiquinone Biosynthesis

- Prealginate KT2440 beta 1 4 linked copolymers of beta D mannuronic acid 5 units → Beta 1 4 glycosidic 4 beta D mannuronic 1L guluronic acid in the compartment p. Alginate C5 mannuronate epimerase, no gene assigned.
Subsystem: Alginate biosynthesis

- 3-Oxododecanoyl-[acyl-carrier protein] + H+ + NADPH → (R)-3-Hydroxydodecanoyl-[acyl-carrier protein] + NADP+ in the mitochondrion. 3-oxoacyl-[acyl-carrier-protein] reductase (C12:0 forming)(mitochondrial) (EC 1.1.1.100, 2.3.1.-, 2.3.1.85), no gene assigned.
- (R)-3-Hydroxydodecanoyl-[acyl-carrier protein] → Trans-Dodec-2-enoyl-[acyl-carrier protein] + H2O in the mitochondrion. 3-hydroxyacyl-[acyl-carrier-protein] dehydratase (C12:1(2E) forming)(mitochondrial) (EC 4.2.1.61), no gene assigned.
Subsystem: Fatty acid biosynthesis, mitochondria

- Heparan sulfate, degradation product 10 + H2O → Heparan sulfate, degradation product 11 + H+ + Sulfate in the compartment l. N-acetylglucosamine-3-sulfatase, lysosomal, no gene assigned.
Subsystem: Heparan sulfate degradation

- 2 Amino 4 hydroxy 6 hydroxymethyl 7 8 dihydropteridine diphosphate C7H8N5O8P2 + 4-Aminobenzoate → Dihydropteroate + H+ + Diphosphate in the cytosol. 2-Amino-4-hydroxy-6-hydroxymethyl-7,8-dihydropteridine-diphosphate:4-aminobenzoate 2-amino-4-hydroxydihydropteridine-6-methenyltransferase (EC 2.5.1.15), no gene assigned.
Subsystem: Folate biosynthesis

- ATP + L-Glutamate + Spermidine → Gamma glutamyl spermidine + ADP + H+ + Phosphate in the cytosol. Gamma glutamyl spermidine synthase, no gene assigned.
Subsystem: Alternate Carbon and Nitrogen source, Amines and Polyamines Metabolism

- D Arabinose C5H10O5 + NAD+ → D Arabinono 1 4 lactone C5H8O5 + H+ + NADH in the cytosol. ARAB1D1 (EC 1.1.1.116, 1.1.1.117), no gene assigned.
Subsystem: Arabinose Metabolism

- Adenosine 5'-phosphosulfate + Glutaredoxin (reduced) → AMP + Glutaredoxin (oxidized) + 2 H+ + Sulfite in the cytosol. Adenosine 5  phosphosulfate reductase, no gene assigned.
Subsystem: Sulfur metabolism

- Glucomannan (n=600 repeat units, glc beta-1,4 man) + 99 H2O → 100 Glucomannan (n=6 repeat units, glc beta-1,4 man) in the extracellular space. Hydrolysis of glucomannan (extracellular), no gene assigned.
Subsystem: Mannan Metabolism

- Phenolic phthiocerol precursor bound ACP + H2O → Phenolic phthiocerol precursor + acyl carrier protein + H+ in the cytosol. PREPPACPH, no gene assigned.
- Tri-methyl lignoceric acid + 3 H+ + 2 Octadecanoate (n-C18:0) + Trehalose → Tri-acyl trehalose + 3 H2O in the cytosol. TRIATS, no gene assigned.
Subsystem: Membrane Metabolism

- 2 GDP D rhamnose + Rhamnosyl alpha 1 3 N acetyl glucosamine undecaprenyl diphosphate → 3n Rhamnosyl alfa 1 3 N acetyl glucosamine undecaprenyl diphosphate + 2 GMP in the cytosol. Alpha D rhamnosyltransferase  WbpY  Pseudomonas specific, no gene assigned.
Subsystem: Cell Envelope Biosynthesis, O antigen Biosynthesis

- (R)-3-Hydroxydecanoyl-[acyl-carrier protein] + UDP-N-acetyl-D-glucosamine → UDP 3 O 3 hydroxydecanoyl N acetylglucosamine + acyl carrier protein in the cytosol. UDP N acetylglucosamine acyltransferase  hydroxydecanoyl, no gene assigned.
Subsystem: Cell Envelope Biosynthesis, Lipid A Biosynthesis

- Rtotalcoa c + Monoacylglycerol 2 (homo sapiens) → CoA + Diacylglycerol (homo sapiens) in the cytosol. Monoacylglycerol acyltransferase, no gene assigned.
Subsystem: Triacylglycerol Synthesis

- Reduced ferredoxin + H+ + NAD+ → Oxidized ferredoxin + NADH in the cytosol. FNRR, no gene assigned.
Subsystem: Oxidoreduction of electron transfer metabolites

- (R)-Hydroxydodecanoyl-5-en-CoA → Trans cis dodedeca 2 5 dienoyl CoA + H2O in the cytosol. 3 hydroxyacyl Coa dehydratase   3R  3 hydroxy  5Z  dodedecenyl CoA, no gene assigned.
Subsystem: PHAs Metabolism

- ADP C10H12N5O10P2 [chloroplast] + 4.67 H+ [thylakoid lumen] + Phosphate [chloroplast] → ATP C10H12N5O13P3 [chloroplast] + H2O [chloroplast] + 3.67 H+ [chloroplast]. ATP synthase (EC 3.6.1.15, 3.6.1.3, 3.6.1.5), no gene assigned.
Subsystem: Photosynthesis

- 2-Succinyl-5-enolpyruvyl-6-hydroxy-3-cyclohexene-1-carboxylate → 2-Succinyl-6-hydroxy-2,4-cyclohexadiene-1-carboxylate + Pyruvate in the chloroplast. 2-succinyl-6-hydroxy-2,4-cyclohexadiene-1-carboxylate synthase, no gene assigned.
Subsystem: Biosynthesis of steroids: Ubiquinone/Terpenoid-quinone biosynthesis